A KEGG organism pathway
Organism: Campylobacter jejuni subsp. jejuni ICDCCJ07001 (Prokaryotes > Bacteria > Campylobacterota > Campylobacter)
The steps and any description are KEGG's general ones. This genome's genes are matched to them by orthology.

Genes:
  ICDCCJ07001_1597: preprotein translocase, SecY subunit [K03076]
  ICDCCJ07001_219: protein-export membrane protein [K03075]
  ICDCCJ07001_1052: protein-export membrane protein [K03072]
  ICDCCJ07001_1051: protein export protein SecF [K03074]
  ICDCCJ07001_908: preprotein translocase, SecA subunit [K03070; EC 7.4.2.8]
  ICDCCJ07001_1157: signal recognition particle-docking protein FtsY [K03110]
  ICDCCJ07001_527: twin-arginine translocation protein TatB [K03117]
  ICDCCJ07001_526: Sec-independent protein translocase TatC [K03118]
  ICDCCJ07001_821: signal peptidase I [K03100; EC 3.4.21.89]
  ICDCCJ07001_329: signal peptidase II [K03101; EC 3.4.23.36]

This pathway is Protein export - Campylobacter jejuni subsp. jejuni ICDCCJ07001.
KEGG pathway cjn03060
Class: Genetic Information Processing > Folding, sorting and degradation

The protein export is the active transport of proteins from the cytoplasm to the exterior of the cell, or to the periplasmic compartment in Gram-negative bacteria. The sec dependent pathway is the general protein export system that transports newly synthesized proteins into or across the cell membrane. The translocation channel is formed from a conserved trimeric membrane protein complex, called the Sec61/SecY complex. The twin-arginine translocation (Tat) pathway is another protein transport system that transports folded proteins in bacteria, archaea, and chloroplasts. Many Tat systems comprise three functionally different membrane proteins, TatA, TatB, and TatC, but TatA and TatE seem to have overlapping functions, with TatA having by far the more important role.
